One subsystem of GCF_001423465 (apachecolab/GEM-Generation-Pipeline), a genome-scale metabolic model of an organism or community that the file does not name: 3 reactions and 3 genes.
The model file names no subsystems; reactions are grouped by the subsystem or pathway that their identifiers have in BiGG, VMH, KEGG or MetaCyc, so a group may be only a fragment of its pathway.

- ATP + Ammonium + UTP -> ADP + CTP + 2 H+ + Phosphate in the cytosol. CTP synthase  NH3 (EC 6.3.4.2), encoded by WP_049862275.1.
- 5-Methylcytosine + H2O + H+ -> Ammonium + Thymine in the cytosol. 5-Methylcytosine aminohydrolase (EC 3.5.4.1), encoded by WP_049861329.1 or WP_056842733.1.
- Deoxyinosine + Phosphate <-> 2-Deoxy-D-ribose 1-phosphate + Hypoxanthine in the cytosol. Purine-nucleoside phosphorylase (Deoxyinosine), no gene assigned.

Genes: WP_049862275.1, WP_049861329.1, WP_056842733.1

Subsystem: Nucleotide Metabolism